Peptidoglycan biosynthesis in Acetohalobium arabaticum DSM 5501
Subsystem of KBase model GCF_000144695.1, a genome-scale metabolic model of Acetohalobium arabaticum DSM 5501. It holds 7 reactions and 5 genes.
The model file names no subsystems; reactions are grouped by the subsystem or pathway that their identifiers have in BiGG, VMH, KEGG or MetaCyc, so a group may be only a fragment of its pathway.

- H2O + Bactoprenyl diphosphate => Phosphate + 2 H+ + Undecaprenylphosphate in the cytosol. Undecaprenyl-diphosphate phosphohydrolase (EC 3.6.1.27), encoded by acear_RS08060.
- Undecaprenylphosphate + UDPMurAc(oyl-L-Ala-D-gamma-Glu-L-Lys-D-Ala-D-Ala) <=> UMP + MurAc(oyl-L-Ala-D-gamma-Glu-L-Lys-D-Ala-D-Ala)-diphospho- undecaprenol in the cytosol. UDPMurAc(oyl-L-Ala-D-gamma-Glu-L-Lys-D-Ala-D-Ala):undecaprenyl-phosphate phospho-N-acetylmuramoyl-pentapeptide-transferase (EC 2.7.8.13), encoded by acear_RS03995.
- Undecaprenylphosphate + UDP-N-acetylmuramoyl-L-alanyl-D-glutamyl-6-carboxy-L-lysyl-D-alanyl- D-alanine <=> UMP + Undecaprenyl-diphospho-N-acetylmuramoyl-L-alanyl-D-glutamyl-meso-2-6-diaminopimeloyl-D-alanyl-D-alanine in the cytosol. UDP-N-acetylmuramoyl-L-alanyl-gamma-D-glutamyl-meso-2,6-diaminopimeloyl-D-alanyl-D-alanine:undecaprenyl-phosphate phospho-N-acetylmuramoyl-pentapeptide-transferase (EC 2.7.8.13), encoded by acear_RS03995.
- UDP-N-acetylglucosamine + Undecaprenyl-diphospho-N-acetylmuramoyl-L-alanyl-D-glutamyl-meso-2-6-diaminopimeloyl-D-alanyl-D-alanine <=> UDP + Undecaprenyl-diphospho-N-acetylmuramoyl--N-acetylglucosamine-L-ala-D-glu-meso-2-6-diaminopimeloyl-D-ala-D-ala in the cytosol. UDP-N-acetyl-D-glucosamine:undecaprenyl-diphospho-N-acetylmuramoyl-L-alanyl-gamma-D-glutamyl-meso-2,6-diaminopimeloyl-D-alanyl-D-alanine 4-beta-N-acetylglucosaminlytransferase (EC 2.4.1.227), encoded by acear_RS04010.
- ATP + NH3 + Undecaprenyl-diphospho-N-acetylmuramoyl--N-acetylglucosamine-L-ala-D-glu-meso-2-6-diaminopimeloyl-D-ala-D-ala => ADP + Phosphate + H+ + Undecaprenyl-diphospho-N-acetylmuramoyl-(N-acetylglucosamine)-L-alanyl-D-glutaminyl-meso-2,6-diaminopimeloyl-D-alanyl-D-alanine in the cytosol. Undecaprenyl-diphospho-N-acetylmuramoyl-(N-acetylglucosamine)- (EC 6.3.1.2), encoded by acear_RS11420 and acear_RS09400.
- UDP-N-acetylglucosamine + MurAc(oyl-L-Ala-D-gamma-Glu-L-Lys-D-Ala-D-Ala)-diphospho- undecaprenol <=> UDP + Undecaprenyl-diphospho-N-acetylmuramoyl-(N-acetylglucosamine)-L-alanyl-gamma-D-glutamyl-L-lysyl-D-alanyl-D-alanine in the cytosol. UDP-N-acetyl-D-glucosamine:N-acetyl-alpha-D-muramyl(oyl-L-Ala-gamma-D-Glu-L-Lys-D-Ala-D-Ala)-diphosphoundecaprenol 4-beta-N-acetylglucosaminlytransferase (EC 2.4.1.227), encoded by acear_RS04010.
- ATP + NH3 + Undecaprenyl-diphospho-N-acetylmuramoyl-(N-acetylglucosamine)-L-alanyl-gamma-D-glutamyl-L-lysyl-D-alanyl-D-alanine => ADP + Phosphate + H+ + Undecaprenyl-diphospho-N-acetylmuramoyl-(N-acetylglucosamine)-L-alanyl-D-isoglutaminyl-L-lysyl-D-alanyl-D-alanine in the cytosol. Undecaprenyl-diphospho-N-acetylmuramoyl-(N-acetylglucosamine)-L-alanyl-gamma-D-glutamyl-L-lysyl-D-alanyl-D-alanine:ammonia ligase (ADP-forming) (EC 6.3.5.-), encoded by acear_RS11420 and acear_RS09400.

Genes: acear_RS04010, acear_RS03995, acear_RS11420, acear_RS09400, acear_RS08060